Generated by homology with MetaCyc database (JunGeng/Microbiota-D3): flavin biosynthesis III (fungi)
Organism: Roseburia intestinalis
6 reactions and 4 genes.

1. GTP cyclohydrolase II, EC 3.5.4.25
   GTP + 3 H2O -> 2,5-diamino-6-(5-phospho-D-ribosylamino)pyrimidin-4(3H)-one + formate + diphosphate + 2 H+  (system)
   Genes: WP_006857204.1

2. 3,4-dihydroxy-2-butanone-4-phosphate synthase;3,4-dihydroxy-2-butanone 4-phosphate synthase;3,4 dihydroxy-2-butanone-4-phosphate synthase, EC 4.1.99.12
   D-ribulose 5-phosphate -> 1-deoxy-L-glycero-tetrulose 4-phosphate + formate + H+  (system)
   Genes: WP_006857204.1

3. 6,7-dimethyl-8-ribityllumazine synthase, EC 2.5.1.78
   5-amino-6-(D-ribitylamino)uracil + 1-deoxy-L-glycero-tetrulose 4-phosphate -> 6,7-dimethyl-8-(1-D-ribityl)lumazine + H+ + phosphate + 2 H2O  (system)
   Genes: WP_006857205.1

4. riboflavine synthetase;riboflavin synthase;riboflaving synthase, EC 2.5.1.9
   2 6,7-dimethyl-8-(1-D-ribityl)lumazine + H+ -> 5-amino-6-(D-ribitylamino)uracil + riboflavin  (system)
   Genes: WP_044999012.1

5. riboflavin kinase, EC 2.7.1.26
   ATP + riboflavin -> ADP + FMN + H+  (system)
   Genes: WP_006858057.1

6. FAD synthetase;FMN adenylyltransferase, EC 2.7.7.2
   ATP + FMN + H+ -> FAD + diphosphate  (system)
   Genes: WP_006858057.1

Genes: WP_006857204.1, WP_006858057.1, WP_044999012.1, WP_006857205.1